A KEGG organism pathway
Organism: Peribacillus psychrosaccharolyticus (Prokaryotes > Bacteria > Bacilli > Peribacillus) (part 2 of 3)
Derived from the reference map by orthology, which does not show that the pathway is active here.

[Reaction sequence 16 (genes listed for only part of it)]
3) Carbamoyl phosphate <=> L-Citrulline. Carbamoyl phosphate + L-Ornithine <=> Orthophosphate + L-Citrulline (R01398, EC 2.1.3.3). Catalysed by ornithine carbamoyltransferase: argF (I6J18_09630).
4) L-Citrulline <=> N-(L-Arginino)succinate. ATP + L-Citrulline + L-Aspartate <=> AMP + Diphosphate + N-(L-Arginino)succinate (R01954, EC 6.3.4.5). Catalysed by argininosuccinate synthase: I6J18_18465.
5) N-(L-Arginino)succinate <=> L-Arginine. N-(L-Arginino)succinate <=> Fumarate + L-Arginine (R01086, EC 4.3.2.1). Catalysed by argininosuccinate lyase: argH (I6J18_18470), argH (I6J18_19825).
6) L-Arginine <=> CO2 + Ammonia. Reaction R13308. No gene is listed for this step.

[Reaction sequence 17]
1) Chorismate <=> Prephenate (R01715, EC 5.4.99.5). Catalysed by chorismate mutase: aroH (I6J18_21670); chorismate mutase: I6J18_19240; 3-deoxy-7-phosphoheptulonate synthase / chorismate mutase: I6J18_18200.
2) Prephenate <=> Phenylpyruvate. Prephenate <=> Phenylpyruvate + H2O + CO2 (R01373, EC 4.2.1.51). Catalysed by prephenate dehydratase: pheA (I6J18_19245).
3) Phenylpyruvate <=> L-Phenylalanine. L-Phenylalanine + 2-Oxoglutarate <=> Phenylpyruvate + L-Glutamate (R00694, EC 2.6.1.1, 2.6.1.9). Catalysed by aspartate aminotransferase: I6J18_21805; histidinol-phosphate aminotransferase: I6J18_21675.

[Reaction sequence 18]
1) Dimethylallyl diphosphate + Isopentenyl diphosphate <=> Geranyl diphosphate. Dimethylallyl diphosphate + Isopentenyl diphosphate <=> Diphosphate + Geranyl diphosphate (R01658, EC 2.5.1.1). Catalysed by geranylgeranyl diphosphate synthase, type II: I6J18_20925.
2) Geranyl diphosphate + Isopentenyl diphosphate <=> trans,trans-Farnesyl diphosphate. Geranyl diphosphate + Isopentenyl diphosphate <=> Diphosphate + trans,trans-Farnesyl diphosphate (R02003, EC 2.5.1.10). Catalysed by geranylgeranyl diphosphate synthase, type II: I6J18_20925.
3) trans,trans-Farnesyl diphosphate + Isopentenyl diphosphate <=> Geranylgeranyl diphosphate. trans,trans-Farnesyl diphosphate + Isopentenyl diphosphate <=> Diphosphate + Geranylgeranyl diphosphate (R02061, EC 2.5.1.29). Catalysed by geranylgeranyl diphosphate synthase, type II: I6J18_20925.

[Reaction sequence 19 (genes listed for only part of it)]
1) D-Glucose 1-phosphate <=> ADP-glucose. ATP + D-Glucose 1-phosphate <=> Diphosphate + ADP-glucose (R00948, EC 2.7.7.27). Catalysed by glucose-1-phosphate adenylyltransferase: glgD (I6J18_04165), I6J18_04170.
2) ADP-glucose <=> Amylose. ADP-glucose + Amylose <=> ADP + Amylose (R02421, EC 2.4.1.21). Catalysed by starch synthase: glgA (I6J18_04160).
3) Amylose <=> Starch (R02110, EC 2.4.1.18). Catalysed by 1,4-alpha-glucan branching enzyme: glgB (I6J18_04175).
4) Starch <=> Maltodextrin. Reaction R11261. No gene is listed for this step.
5) Maltodextrin <=> 1-alpha-D-[(1->4)-alpha-D-Glucosyl](n-1)-alpha-D-glucopyranoside. Reaction R01824. No gene is listed for this step.
6) 1-alpha-D-[(1->4)-alpha-D-Glucosyl](n-1)-alpha-D-glucopyranoside <=> alpha,alpha-Trehalose. Reaction R11256. No gene is listed for this step.

[Further reactions]
trans,trans-Farnesyl diphosphate <=> Presqualene diphosphate. 2 trans,trans-Farnesyl diphosphate <=> Diphosphate + Presqualene diphosphate (R00702, EC 2.5.1.21, 2.5.1.96). Catalysed by farnesyl-diphosphate farnesyltransferase: I6J18_21125; 4,4'-diapophytoene synthase: I6J18_04210.
Presqualene diphosphate <=> Squalene. Presqualene diphosphate + NADPH + H+ <=> Diphosphate + Squalene + NADP+ (R02872, EC 2.5.1.21). Catalysed by farnesyl-diphosphate farnesyltransferase: I6J18_21125.
3-Oxo-OPC8-CoA <=> OPC6-CoA. OPC6-CoA + Acetyl-CoA <=> CoA + 3-Oxo-OPC8-CoA (R07891, EC 2.3.1.16). Catalysed by acetyl-CoA acyltransferase: I6J18_10920, I6J18_16810.
3-Oxo-OPC6-CoA <=> OPC4-CoA. OPC4-CoA + Acetyl-CoA <=> CoA + 3-Oxo-OPC6-CoA (R07895, EC 2.3.1.16). Catalysed by acetyl-CoA acyltransferase: I6J18_10920, I6J18_16810.
3-Oxo-OPC4-CoA <=> (+)-7-Isojasmonic acid CoA. (+)-7-Isojasmonic acid CoA + Acetyl-CoA <=> CoA + 3-Oxo-OPC4-CoA (R07899, EC 2.3.1.16). Catalysed by acetyl-CoA acyltransferase: I6J18_10920, I6J18_16810.
15-cis-Phytoene <=> all-trans-Phytofluene. 15-cis-Phytoene + Acceptor <=> all-trans-Phytofluene + Reduced acceptor (R09692, EC 1.3.99.28, 1.3.99.29, 1.3.99.31). Catalysed by phytoene desaturase: crtI (I6J18_04215).
all-trans-Phytofluene <=> all-trans-zeta-Carotene. all-trans-Phytofluene + Acceptor <=> all-trans-zeta-Carotene + Reduced acceptor (R04787, EC 1.3.99.28, 1.3.99.29, 1.3.99.31). Catalysed by phytoene desaturase: crtI.
all-trans-zeta-Carotene <=> all-trans-Neurosporene. all-trans-zeta-Carotene + Reduced acceptor + Oxygen <=> all-trans-Neurosporene + 2 H2O + Acceptor (R04798, EC 1.3.99.26, 1.3.99.28, 1.3.99.31). Catalysed by phytoene desaturase: crtI.
all-trans-Neurosporene <=> Lycopene. all-trans-Neurosporene + Reduced acceptor + Oxygen <=> Lycopene + Acceptor + 2 H2O (R04800, EC 1.3.99.26, 1.3.99.31). Catalysed by phytoene desaturase: crtI.
Acetyl-CoA <=> Acetoacetyl-CoA. 2 Acetyl-CoA <=> CoA + Acetoacetyl-CoA (R00238, EC 2.3.1.16, 2.3.1.9). Catalysed by acetyl-CoA C-acetyltransferase: I6J18_04675, I6J18_06105, I6J18_15440; acetyl-CoA acyltransferase: I6J18_10920, I6J18_16810.
2-Phosphoglycolate <=> Glycolate. 2-Phosphoglycolate + H2O <=> Glycolate + Orthophosphate (R01334, EC 3.1.3.18). Catalysed by phosphoglycolate phosphatase: I6J18_15190, I6J18_20790.
Glycolate + Oxygen <=> Glyoxylate + Hydrogen peroxide (R00475, EC 1.1.3.15). Catalysed by glycolate dehydrogenase FAD-linked subunit: I6J18_03135; glycolate dehydrogenase FAD-binding subunit: I6J18_03125; glycolate dehydrogenase iron-sulfur subunit: I6J18_03130.
Hydrogen peroxide <=> Oxygen. 2 Hydrogen peroxide <=> Oxygen + 2 H2O (R00009, EC 1.11.1.6). Catalysed by catalase: I6J18_08735, I6J18_11155, I6J18_14805, I6J18_16300, I6J18_17280.
Glycine <=> L-Serine. 5,10-Methylenetetrahydrofolate + Glycine + H2O <=> Tetrahydrofolate + L-Serine (R00945, EC 2.1.2.1). Catalysed by glycine hydroxymethyltransferase: I6J18_15585.
Hydroxypyruvate <=> D-Glycerate. D-Glycerate + NAD+ <=> Hydroxypyruvate + NADH + H+ (R01388, EC 1.1.1.26). Catalysed by glyoxylate reductase: I6J18_16985.
Glycine <=> Ammonia. Glycine + Tetrahydrofolate + NAD+ <=> 5,10-Methylenetetrahydrofolate + Ammonia + CO2 + NADH + H+ (R01221, EC 1.4.1.27). Catalysed by glycine cleavage system P protein (glycine dehydrogenase) subunit 1: gcvPA (I6J18_20780); glycine cleavage system P protein (glycine dehydrogenase) subunit 2: gcvPB (I6J18_20785); dihydrolipoyl dehydrogenase: lpdA (I6J18_07465), lpdA (I6J18_20985); glycine cleavage system T protein (aminomethyltransferase): gcvT (I6J18_20775); glycine cleavage system H protein: gcvH (I6J18_16825).
2-Methoxy-6-all-trans-polyprenyl-1,4-benzoquinol <=> 5-Methoxy-2-methyl-3-(all-trans-polyprenyl)benzene-1,4-diol. S-Adenosyl-L-methionine + 2-Methoxy-6-all-trans-polyprenyl-1,4-benzoquinol <=> S-Adenosyl-L-homocysteine + 5-Methoxy-2-methyl-3-(all-trans-polyprenyl)benzene-1,4-diol (R09737, EC 2.1.1.201). Catalysed by demethylmenaquinone methyltransferase / 2-methoxy-6-polyprenyl-1,4-benzoquinol methylase: I6J18_21640.
D-Fructose 6-phosphate <=> D-Mannose 6-phosphate. D-Mannose 6-phosphate <=> D-Fructose 6-phosphate (R00772, EC 5.3.1.8). Catalysed by mannose-6-phosphate isomerase: manA (I6J18_19470).
Anthraniloyl-CoA <=> 2-Methylquinolin-4-ol. Anthraniloyl-CoA + 2 Malonyl-CoA <=> 2-Methylquinolin-4-ol + 3 CO2 + 3 CoA (R12049, EC 2.3.1.-). Catalysed by acyl carrier protein: I6J18_06860.
Indoleglycerol phosphate <=> Indole. Indoleglycerol phosphate <=> Indole + D-Glyceraldehyde 3-phosphate (R02340, EC 4.2.1.20). Catalysed by tryptophan synthase alpha chain: I6J18_07395; tryptophan synthase beta chain: trpB.
L-Methionine <=> S-Adenosyl-L-methionine. Orthophosphate + Diphosphate + S-Adenosyl-L-methionine <=> ATP + L-Methionine + H2O (R00177, EC 2.5.1.6). Catalysed by S-adenosylmethionine synthetase: I6J18_17945.
L-4-Hydroxyphenylglycine + L-Arginine + L-Serine <=> Nocardicin G. 5 ATP + 3 L-4-Hydroxyphenylglycine + L-Arginine + L-Serine + H2O <=> 5 AMP + 5 Diphosphate + Nocardicin G + L-4-Hydroxyphenylglycyl-L-arginine (R10880). Catalysed by MbtH protein: I6J18_13145.
Fe-coproporphyrin III <=> Heme. Fe-coproporphyrin III + 2 Hydrogen peroxide <=> Heme + 2 CO2 + 4 H2O (R11522, EC 1.3.98.5). Catalysed by hydrogen peroxide-dependent heme synthase: I6J18_15355.
L-Ornithine <=> D-Ornithine (R00672, EC 5.1.1.12). Catalysed by ornithine racemase: I6J18_05510.
L-Arogenate <=> L-Phenylalanine. L-Arogenate <=> L-Phenylalanine + H2O + CO2 (R00691, EC 4.2.1.51). Catalysed by prephenate dehydratase: pheA.
Presqualene diphosphate <=> 4,4'-Diapophytoene. Presqualene diphosphate <=> 4,4'-Diapophytoene + Diphosphate (R09793, EC 2.5.1.96). Catalysed by 4,4'-diapophytoene synthase: I6J18_04210.
trans,trans-Farnesyl diphosphate <=> di-trans,poly-cis-Undecaprenyl diphosphate. trans,trans-Farnesyl diphosphate + 8 Isopentenyl diphosphate <=> di-trans,poly-cis-Undecaprenyl diphosphate + 8 Diphosphate (R06447, EC 2.5.1.31). Catalysed by undecaprenyl diphosphate synthase: I6J18_06445.
trans,trans-Farnesyl diphosphate <=> all-trans-Heptaprenyl diphosphate. trans,trans-Farnesyl diphosphate + 4 Isopentenyl diphosphate <=> all-trans-Heptaprenyl diphosphate + 4 Diphosphate (R09247, EC 2.5.1.30). Catalysed by heptaprenyl diphosphate synthase component 1: I6J18_21635; heptaprenyl diphosphate synthase component 2: hepT (I6J18_21645).
Acyl-carrier protein + Malonyl-CoA <=> Malonyl-[acyl-carrier protein]. Malonyl-CoA + Acyl-carrier protein <=> CoA + Malonyl-[acyl-carrier protein] (R01626, EC 2.3.1.39). Catalysed by [acyl-carrier-protein] S-malonyltransferase: fabD (I6J18_06870).
Acetyl-CoA <=> Malonyl-CoA. ATP + Acetyl-CoA + HCO3- <=> ADP + Orthophosphate + Malonyl-CoA (R00742, EC 6.4.1.2). Catalysed by acetyl-CoA carboxylase, biotin carboxylase subunit: I6J18_05565, accC (I6J18_20895); acetyl-CoA carboxylase carboxyl transferase subunit alpha: accA (I6J18_18540); acetyl-CoA carboxylase carboxyl transferase subunit beta: I6J18_18535; acetyl-CoA carboxylase biotin carboxyl carrier protein: I6J18_05560, accB (I6J18_20890).
Acetaldehyde <=> Acetate. Acetaldehyde + NAD+ + H2O <=> Acetate + NADH + H+ (R00710, EC 1.2.1.3). Catalysed by aldehyde dehydrogenase (NAD+): I6J18_08050, I6J18_17600, I6J18_23005.
Acetate <=> Acetyl-CoA. ATP + Acetate + CoA <=> AMP + Diphosphate + Acetyl-CoA (R00235, EC 6.2.1.1). Catalysed by acetyl-CoA synthetase: I6J18_05530, acsA (I6J18_18225), I6J18_18390.
Propanoyl-CoA + Acetyl-CoA <=> 2-Methylacetoacetyl-CoA. Propanoyl-CoA + Acetyl-CoA <=> CoA + 2-Methylacetoacetyl-CoA (R00927, EC 2.3.1.16). Catalysed by acetyl-CoA acyltransferase: I6J18_10920, I6J18_16810.
cis-beta-D-Glucosyl-2-hydroxycinnamate <=> cis-2-Hydroxycinnamate. cis-beta-D-Glucosyl-2-hydroxycinnamate + H2O <=> cis-2-Hydroxycinnamate + D-Glucose (R04998, EC 3.2.1.21). Catalysed by beta-glucosidase: I6J18_00315; beta-glucosidase: I6J18_11030.
Acetaldehyde <=> Acetate. Acetaldehyde + NADP+ + H2O <=> Acetate + NADPH + H+ (R00711, EC 1.2.1.-). Catalysed by aldehyde dehydrogenase: I6J18_11130.
Malonyl-CoA <=> Dodecanoyl-[acyl-carrier protein]. Malonyl-CoA + Acetyl-CoA <=> Dodecanoyl-[acyl-carrier protein] (R11671). Catalysed by 3-oxoacyl-[acyl-carrier protein] reductase: I6J18_02550, fabG (I6J18_04680), I6J18_05410, fabG (I6J18_05775), I6J18_06265, fabG (I6J18_06865), I6J18_07640, I6J18_16700, I6J18_22455; enoyl-[acyl-carrier protein] reductase I: fabI (I6J18_09440); [acyl-carrier-protein] S-malonyltransferase: fabD.
L-Aspartate <=> Oxaloacetate. L-Aspartate + 2-Oxoglutarate <=> Oxaloacetate + L-Glutamate (R00355, EC 2.6.1.1). Catalysed by aspartate aminotransferase: I6J18_21805.
Oxaloacetate <=> Phosphoenolpyruvate. ATP + Oxaloacetate <=> ADP + Phosphoenolpyruvate + CO2 (R00341, EC 4.1.1.49). Catalysed by phosphoenolpyruvate carboxykinase (ATP): pckA (I6J18_17940).
Phosphoenolpyruvate + Glycerone <=> Pyruvate + Glycerone phosphate (R01012, EC 2.7.1.121). Catalysed by phosphoenolpyruvate---glycerone phosphotransferase subunit DhaK: dhaK (I6J18_01240).
sn-Glycerol 1-phosphate <=> Heptaprenylglyceryl phosphate. sn-Glycerol 1-phosphate + all-trans-Heptaprenyl diphosphate <=> Heptaprenylglyceryl phosphate + Diphosphate (R12699, EC 2.5.1.-). Catalysed by heptaprenylglyceryl phosphate synthase: I6J18_12240.
Heptaprenylglycerol <=> Diacetylheptaprenylglycerol. Heptaprenylglycerol + 2 Acetyl-CoA <=> Diacetylheptaprenylglycerol + 2 CoA (R12701, EC 2.3.1.-). Catalysed by heptaprenylglycerol acetyltransferase: I6J18_16350.
Pyruvate <=> Phosphoenolpyruvate. ATP + Pyruvate <=> ADP + Phosphoenolpyruvate (R00200, EC 2.7.1.40). Catalysed by pyruvate kinase: pyk (I6J18_18550).
Pyruvate <=> Acetyl-CoA. Pyruvate + CoA + NAD+ <=> Acetyl-CoA + CO2 + NADH + H+ (R00209, EC 1.2.1.104). Catalysed by pyruvate dehydrogenase E1 component subunit alpha: pdhA (I6J18_07480); pyruvate dehydrogenase E1 component subunit beta: I6J18_07475; dihydrolipoyl dehydrogenase: lpdA; pyruvate dehydrogenase E2 component (dihydrolipoyllysine-residue acetyltransferase): I6J18_07470.
Pyruvate <=> Acetyl-CoA. 2 Reduced ferredoxin + Acetyl-CoA + CO2 + 2 H+ <=> 2 Oxidized ferredoxin + Pyruvate + CoA (R01196, EC 1.2.7.11). Catalysed by 2-oxoglutarate/2-oxoacid ferredoxin oxidoreductase subunit alpha: I6J18_06210; 2-oxoglutarate/2-oxoacid ferredoxin oxidoreductase subunit beta: I6J18_06205.
L-Tyrosine <=> 3,4-Dihydroxy-L-phenylalanine. L-Tyrosine + Oxygen <=> 3,4-Dihydroxy-L-phenylalanine + H2O (R00731, EC 1.14.18.1). Catalysed by tyrosinase: I6J18_05250.
L-Tyrosine <=> 3-(4-Hydroxyphenyl)pyruvate. L-Tyrosine + 2-Oxoglutarate <=> 3-(4-Hydroxyphenyl)pyruvate + L-Glutamate (R00734, EC 2.6.1.1, 2.6.1.9). Catalysed by aspartate aminotransferase: I6J18_21805; histidinol-phosphate aminotransferase: I6J18_21675.
Tyramine <=> Dopamine. Tyramine + Oxygen + NADH + H+ <=> Dopamine + NAD+ + H2O (R02383, EC 1.14.18.1). Catalysed by tyrosinase: I6J18_05250.
Dimethylallyl diphosphate <=> tRNA containing 6-isopentenyladenosine. Dimethylallyl diphosphate + tRNA adenine <=> Diphosphate + tRNA containing 6-isopentenyladenosine (R01122, EC 2.5.1.75). Catalysed by tRNA dimethylallyltransferase: miaA (I6J18_06060).
Dimethylallyl diphosphate <=> 1-Hydroxy-2-methyl-2-butenyl 4-diphosphate. Dimethylallyl diphosphate + 2 Oxidized ferredoxin + H2O <=> 1-Hydroxy-2-methyl-2-butenyl 4-diphosphate + 2 Reduced ferredoxin + 2 H+ (R08210, EC 1.17.7.4). Catalysed by 4-hydroxy-3-methylbut-2-en-1-yl diphosphate reductase: I6J18_20480.
Menaquinone <=> Menaquinol. Menaquinone + H+ + NADH <=> Menaquinol + NAD+ (R02964, EC 1.6.5.2). Catalysed by NAD(P)H dehydrogenase (quinone): I6J18_00320, wrbA (I6J18_05425), wrbA (I6J18_22725); NAD(P)H dehydrogenase (quinone): I6J18_02595, I6J18_06740.
Isochorismate <=> (2S,3S)-2,3-Dihydro-2,3-dihydroxybenzoate. Isochorismate + H2O <=> (2S,3S)-2,3-Dihydro-2,3-dihydroxybenzoate + Pyruvate (R03037, EC 3.3.2.1). Catalysed by bifunctional isochorismate lyase / aryl carrier protein: I6J18_13155.
(2S,3S)-2,3-Dihydro-2,3-dihydroxybenzoate <=> 2,3-Dihydroxybenzoate. (2S,3S)-2,3-Dihydro-2,3-dihydroxybenzoate + NAD+ <=> 2,3-Dihydroxybenzoate + NADH + H+ (R01505, EC 1.3.1.28). Catalysed by 2,3-dihydro-2,3-dihydroxybenzoate dehydrogenase: I6J18_13170.
2,3-Dihydroxybenzoate <=> Enterochelin. 6 ATP + 3 2,3-Dihydroxybenzoate + 3 L-Serine <=> Enterochelin + 6 AMP + 6 Diphosphate (R07644, EC 6.3.2.14). Catalysed by bifunctional isochorismate lyase / aryl carrier protein: I6J18_13155; 2,3-dihydroxybenzoate---[aryl-carrier protein] ligase: I6J18_13160.
Phylloquinol <=> Phylloquinone. Phylloquinone + NADH + H+ <=> Phylloquinol + NAD+ (R03816, EC 1.6.5.2). Catalysed by NAD(P)H dehydrogenase (quinone): I6J18_00320, wrbA; NAD(P)H dehydrogenase (quinone): I6J18_02595, I6J18_06740.
L-Valine <=> 3-Methyl-2-oxobutanoic acid. L-Valine + H2O + NAD+ <=> 3-Methyl-2-oxobutanoic acid + Ammonia + NADH + H+ (R01434, EC 1.4.1.9). Catalysed by leucine dehydrogenase: I6J18_20980.
L-Isoleucine <=> (S)-3-Methyl-2-oxopentanoic acid. L-Isoleucine + NAD+ + H2O <=> (S)-3-Methyl-2-oxopentanoic acid + Ammonia + NADH + H+ (R02196, EC 1.4.1.9). Catalysed by leucine dehydrogenase: I6J18_20980.
2-Oxoglutarate <=> Succinyl-CoA. 2 Reduced ferredoxin + Succinyl-CoA + CO2 + 2 H+ <=> 2 Oxidized ferredoxin + 2-Oxoglutarate + CoA (R01197, EC 1.2.7.11, 1.2.7.3). Catalysed by 2-oxoglutarate/2-oxoacid ferredoxin oxidoreductase subunit alpha: I6J18_06210; 2-oxoglutarate/2-oxoacid ferredoxin oxidoreductase subunit beta: I6J18_06205.
2-Oxoglutarate <=> Succinyl-CoA. 2-Oxoglutarate + CoA + NAD+ <=> Succinyl-CoA + CO2 + NADH + H+ (R08549, EC 1.2.1.105). Catalysed by 2-oxoglutarate dehydrogenase E1 component: sucA (I6J18_22630); dihydrolipoyl dehydrogenase: lpdA; 2-oxoglutarate dehydrogenase E2 component (dihydrolipoamide succinyltransferase): odhB (I6J18_22635).
L-Glutamate <=> 2-Oxoglutarate. 2 L-Glutamate + NADP+ <=> L-Glutamine + 2-Oxoglutarate + NADPH + H+ (R00114, EC 1.4.1.13). Catalysed by glutamate synthase (NADPH) large chain: gltB (I6J18_03315), I6J18_10830; glutamate synthase (NADPH) small chain: gltD (I6J18_03320).
L-Glutamate <=> L-Glutamyl 5-phosphate. ATP + L-Glutamate <=> ADP + L-Glutamyl 5-phosphate (R00239, EC 2.7.2.11). Catalysed by glutamate 5-kinase: I6J18_22050.
L-Glutamate <=> N-Acetyl-L-glutamate. Acetyl-CoA + L-Glutamate <=> CoA + N-Acetyl-L-glutamate (R00259, EC 2.3.1.1). Catalysed by glutamate N-acetyltransferase / amino-acid N-acetyltransferase: argJ (I6J18_09655).
N-Acetyl-L-glutamate <=> N-Acetyl-L-glutamate 5-phosphate. ATP + N-Acetyl-L-glutamate <=> ADP + N-Acetyl-L-glutamate 5-phosphate (R02649, EC 2.7.2.8). Catalysed by acetylglutamate kinase: argB (I6J18_09650).
Uroporphyrinogen I <=> Coproporphyrinogen I. Uroporphyrinogen I <=> Coproporphyrinogen I + 4 CO2 (R04972, EC 4.1.1.37). Catalysed by uroporphyrinogen decarboxylase: hemE.
Coproporphyrinogen III <=> Coproporphyrin III. Coproporphyrinogen III + 3 Oxygen <=> Coproporphyrin III + 3 Hydrogen peroxide (R04178, EC 1.3.3.15). Catalysed by protoporphyrinogen/coproporphyrinogen III oxidase: hemY, I6J18_13255.
Heme <=> Heme O. Heme + H2O + trans,trans-Farnesyl diphosphate <=> Heme O + Diphosphate (R07411, EC 2.5.1.141). Catalysed by heme o synthase: I6J18_07315.
Heme O <=> Heme A. Heme O + H2O + 2 Acceptor <=> Heme A + 2 Reduced acceptor (R07412, EC 1.17.99.9). Catalysed by heme a synthase: I6J18_07320.
Heme <=> 5-Oxo-delta-bilirubin. Heme + 5 Reduced acceptor + 4 Oxygen <=> 5-Oxo-delta-bilirubin + Fe2+ + Formaldehyde + 5 Acceptor + 4 H2O (R10468, EC 1.14.99.48). Catalysed by heme oxygenase (staphylobilin-producing): I6J18_13400, I6J18_14750.
3-Phospho-D-glycerate <=> 3-Phospho-D-glyceroyl phosphate. ATP + 3-Phospho-D-glycerate <=> ADP + 3-Phospho-D-glyceroyl phosphate (R01512, EC 2.7.2.3). Catalysed by phosphoglycerate kinase: I6J18_16470.
3-Phospho-D-glycerate <=> 3-Phosphonooxypyruvate. 3-Phospho-D-glycerate + NAD+ <=> 3-Phosphonooxypyruvate + NADH + H+ (R01513, EC 1.1.1.95). Catalysed by D-3-phosphoglycerate dehydrogenase / 2-oxoglutarate reductase: I6J18_21470.
L-Serine <=> Pyruvate. L-Serine <=> Pyruvate + Ammonia (R00220, EC 4.3.1.17, 4.3.1.19). Catalysed by L-serine dehydratase: sdaAA (I6J18_06890), sdaAB (I6J18_06895); threonine dehydratase: ilvA (I6J18_22200).
L-Serine <=> O-Phospho-L-serine. O-Phospho-L-serine + H2O <=> L-Serine + Orthophosphate (R00582, EC 3.1.3.3). Catalysed by phosphoserine phosphatase: I6J18_10670.
O-Phospho-L-serine <=> 3-Phosphonooxypyruvate. O-Phospho-L-serine + 2-Oxoglutarate <=> 3-Phosphonooxypyruvate + L-Glutamate (R04173, EC 2.6.1.52). Catalysed by phosphoserine aminotransferase: serC (I6J18_09995).
L-Cystathionine <=> L-Cysteine. L-Cystathionine + H2O <=> L-Cysteine + Ammonia + 2-Oxobutanoate (R01001, EC 4.4.1.1). Catalysed by cystathionine gamma-lyase / homocysteine desulfhydrase: I6J18_20135.
L-Cystathionine <=> L-Homocysteine. L-Cystathionine + H2O <=> L-Homocysteine + Ammonia + Pyruvate (R01286, EC 4.4.1.13). Catalysed by cysteine-S-conjugate beta-lyase: metC (I6J18_10175); cysteine-S-conjugate beta-lyase: I6J18_17180.
L-Homocysteine <=> L-Methionine. 5-Methyltetrahydrofolate + L-Homocysteine <=> Tetrahydrofolate + L-Methionine (R00946, EC 2.1.1.13). Catalysed by 5-methyltetrahydrofolate--homocysteine methyltransferase: metH (I6J18_22600); methionine synthase / methylenetetrahydrofolate reductase (NADH): I6J18_22595.
2-(2'-Methylthio)ethylmalic acid <=> 3-(2'-Methylthio)ethylmalic acid (R08620, EC 4.2.1.170). Catalysed by 3-isopropylmalate/(R)-2-methylmalate dehydratase large subunit: leuC.
2-Oxo-5-methylthiopentanoic acid <=> Homomethionine. 2-Oxo-5-methylthiopentanoic acid + L-Amino acid <=> Homomethionine + 2-Oxo acid (R08622, EC 2.6.1.-). Catalysed by branched-chain amino acid aminotransferase: I6J18_03805.
L-Homocysteine <=> L-Methionine. 5-Methyltetrahydropteroyltri-L-glutamate + L-Homocysteine <=> Tetrahydropteroyltri-L-glutamate + L-Methionine (R04405, EC 2.1.1.14). Catalysed by 5-methyltetrahydropteroyltriglutamate--homocysteine methyltransferase: metE (I6J18_10810).
D-Glycerate <=> 2-Phospho-D-glycerate. D-Glycerate + ATP <=> 2-Phospho-D-glycerate + ADP (R08572, EC 2.7.1.165). Catalysed by glycerate 2-kinase: I6J18_12535.
2-Phospho-D-glycerate <=> Phosphoenolpyruvate. 2-Phospho-D-glycerate <=> Phosphoenolpyruvate + H2O (R00658, EC 4.2.1.11). Catalysed by enolase 1/2/3: eno (I6J18_16485).
2-Phospho-D-glycerate <=> 3-Phospho-D-glycerate (R01518, EC 5.4.2.11, 5.4.2.12). Catalysed by 2,3-bisphosphoglycerate-dependent phosphoglycerate mutase: I6J18_02725, I6J18_04745, I6J18_13230; 2,3-bisphosphoglycerate-independent phosphoglycerate mutase: I6J18_16480; 2,3-bisphosphoglycerate-dependent phosphoglycerate mutase: I6J18_13370.
Ammonia <=> L-Glutamine. L-Glutamine + H2O <=> L-Glutamate + Ammonia (R00256, EC 3.5.1.2, 6.3.5.5). Catalysed by carbamoyl-phosphate synthase large subunit: carB, I6J18_09635; carbamoyl-phosphate synthase small subunit: carA, I6J18_09640; phosphoribosylformylglycinamidine synthase subunit PurQ / glutaminase: purQ (I6J18_12295).
L-Proline <=> (S)-1-Pyrroline-5-carboxylate. L-Proline + NAD+ <=> (S)-1-Pyrroline-5-carboxylate + NADH + H+ (R01248, EC 1.5.1.2). Catalysed by pyrroline-5-carboxylate reductase: proC (I6J18_10545), proC (I6J18_21160).
L-Proline <=> (S)-1-Pyrroline-5-carboxylate. L-Proline + NADP+ <=> (S)-1-Pyrroline-5-carboxylate + NADPH + H+ (R01251, EC 1.5.1.2). Catalysed by pyrroline-5-carboxylate reductase: proC.
L-Proline <=> (S)-1-Pyrroline-5-carboxylate. L-Proline + Quinone <=> (S)-1-Pyrroline-5-carboxylate + Hydroquinone (R01253, EC 1.5.5.2). Catalysed by proline dehydrogenase: I6J18_16795.
ATP + Glycerol <=> ADP + sn-Glycerol 3-phosphate (R00847, EC 2.7.1.30). Catalysed by glycerol kinase: glpK (I6J18_00715), glpK (I6J18_22580).
Links D-Glyceraldehyde and D-Glycerate. D-Glyceraldehyde + NAD+ + H2O <=> D-Glycerate + NADH + H+ (R01752, EC 1.2.1.3). Catalysed by aldehyde dehydrogenase (NAD+): I6J18_08050, I6J18_17600, I6J18_23005.
CDP-diacylglycerol <=> Phosphatidylserine. CDP-diacylglycerol + L-Serine <=> CMP + Phosphatidylserine (R01800, EC 2.7.8.8). Catalysed by CDP-diacylglycerol---serine O-phosphatidyltransferase: pssA (I6J18_00935), pssA (I6J18_20185).
Phosphatidylserine <=> Phosphatidylethanolamine. Phosphatidylserine <=> Phosphatidylethanolamine + CO2 (R02055, EC 4.1.1.65). Catalysed by phosphatidylserine decarboxylase: I6J18_20190.
Phosphatidate <=> CDP-diacylglycerol. CTP + Phosphatidate <=> Diphosphate + CDP-diacylglycerol (R01799, EC 2.7.7.41). Catalysed by phosphatidate cytidylyltransferase: I6J18_06440.
Phosphatidate <=> 1-Acyl-sn-glycerol 3-phosphate. Phosphatidate + CoA <=> 1-Acyl-sn-glycerol 3-phosphate + Acyl-CoA (R02241, EC 2.3.1.51). Catalysed by 1-acyl-sn-glycerol-3-phosphate acyltransferase: I6J18_21575.
1,2-Diacyl-sn-glycerol <=> Phosphatidate. ATP + 1,2-Diacyl-sn-glycerol <=> ADP + Phosphatidate (R02240, EC 2.7.1.107). Catalysed by diacylglycerol kinase (ATP): I6J18_12165.
ADP <=> ATP. ATP + NDP <=> ADP + Nucleoside triphosphate (R00331, EC 2.7.4.6). Catalysed by nucleoside-diphosphate kinase: ndk (I6J18_21650).
L-Ornithine <=> L-Glutamate 5-semialdehyde. L-Ornithine + 2-Oxoglutarate <=> L-Glutamate 5-semialdehyde + L-Glutamate (R00667, EC 2.6.1.13). Catalysed by ornithine--oxo-acid transaminase: I6J18_08520.
L-Glutamate 5-semialdehyde <=> L-Glutamyl 5-phosphate. L-Glutamate 5-semialdehyde + Orthophosphate + NADP+ <=> L-Glutamyl 5-phosphate + NADPH + H+ (R03313, EC 1.2.1.41). Catalysed by glutamate-5-semialdehyde dehydrogenase: I6J18_22055.
N-Acetyl-L-glutamate 5-semialdehyde <=> N-Acetyl-L-glutamate 5-phosphate. N-Acetyl-L-glutamate 5-semialdehyde + Orthophosphate + NADP+ <=> N-Acetyl-L-glutamate 5-phosphate + NADPH + H+ (R03443, EC 1.2.1.38). Catalysed by N-acetyl-gamma-glutamyl-phosphate reductase: I6J18_09660.
S-Adenosylmethioninamine + Putrescine <=> Spermidine. S-Adenosylmethioninamine + Putrescine <=> 5'-Methylthioadenosine + Spermidine (R01920, EC 2.5.1.16). Catalysed by spermidine synthase: speE (I6J18_15405).

The pathway described above: Biosynthesis of secondary metabolites - Peribacillus psychrosaccharolyticus
KEGG pathway ppsr01110
